curated_model_2017_09_19_15:38:26 (gulermalaria/iPfal17_curation): genome-scale metabolic model of an organism or community that the file does not name
File curated_model_2017_09_19_15:38:26.xml in the GitHub repository gulermalaria/iPfal17_curation.

The model has 1309 reactions, 1120 metabolites and 482 genes. Metabolites by compartment: cytoplasm 676, extracellular 203, apicoplast 151, mitochondria 88, fv 2.
The model file names no subsystems; reactions are grouped by the subsystem or pathway that their identifiers have in BiGG, VMH, KEGG or MetaCyc, so a group may be only a fragment of its pathway.

Subsystems (reactions, genes):
- Reactions with no subsystem: 438, 223
- Transport: 199, 41
- Glycerophospholipid metabolism: 137, 20
- Exchange and demand reactions: 89, 0
- Exchange/demand reaction: 83, 0
- Transport, extracellular: 82, 16
- Nucleotide Salvage Pathway: 52, 28
- Cofactor and Prosthetic Group Biosynthesis: 45, 38
- tRNA charging: 22, 36
- Purine and Pyrimidine Biosynthesis: 14, 19
- Glycolysis / Gluconeogenesis: 12, 17
- Tyrosine, Tryptophan, and Phenylalanine Metabolism: 10, 8
- Alternate Carbon Metabolism: 10, 9
- Arginine and proline metabolism: 8, 7
- Pentose phosphate pathway: 7, 5
- N-Glycan biosynthesis: 6, 6
- Inositol phosphate metabolism: 6, 4
- Glutamate metabolism: 5, 5
- Cell Envelope Biosynthesis: 5, 4
- Sphingolipid metabolism: 5, 6
- Anaplerotic Reactions: 4, 4
- Folate Metabolism: 4, 3
- Oxidative Phosphorylation: 4, 3
- Glycosylphosphatidylinositol (GPI)-anchor biosynthesis: 4, 2
- Nucleotides: 4, 3
- Fructose and mannose metabolism: 3, 4
- Methylglyoxal Metabolism: 3, 5
- Fatty Acid Metabolism: 3, 2
- Valine, leucine, and isoleucine metabolism: 3, 0
- Alanine and Aspartate Metabolism: 2, 2
- Amino acids and related molecules: 2, 2
- Threonine and Lysine Metabolism: 2, 3
- Methionine Metabolism: 2, 2
- Aminosugars metabolism: 2, 1
- Membrane Lipid Metabolism: 2, 1
- Pyruvate metabolism: 2, 1
- Thiamine metabolism: 2, 2
- Inorganic Ion Transport and Metabolism: 2, 1
- Fatty acid biosynthesis: 2, 1
- Cofactor and Prosthetic Group Metabolism: 2, 1
- Glutathione metabolism: 2, 1
- Glycine and Serine Metabolism: 2, 1
- Urea cycle/amino group metabolism: 1, 1
- Selenoamino acid metabolism: 1, 1
- Tetrahydrobiopterin: 1, 1
- NAD Metabolism: 1, 1
- Vitamin B6 metabolism: 1, 1
- Glycoprotein Metabolism: 1, 1
- Cholesterol metabolism: 1, 1
- Terpenoid backbone biosynthesis: 1, 0
- Biomass and maintenance functions: 1, 0
- Transport, Inner Membrane: 1, 0
- Nucleotides and nucleic acids: 1, 1
- Transport, mitochondria: 1, 0
- Butanoate metabolism: 1, 1
- Purine metabolism: 1, 2
- Citric Acid Cycle: 1, 1
- Histidine metabolism: 1, 2

Biomass reaction biomass: 0.000223 10_Formyltetrahydrofolate [cytoplasm] + 0.000223 2 Octaprenyl 6 hydroxyphenol [mitochondria] + 0.01 2_Oxoglutarate [cytoplasm] + 0.1364 L_Alanine [cytoplasm] + 0.000223 S Adenosyl L methionine [cytoplasm] + 0.1349 L_Arginine [cytoplasm] + 0.6245 L_Asparagine [cytoplasm] + 0.2994 L_Aspartate [cytoplasm] + 60.01 ATP [cytoplasm] + 0.000576 Coenzyme_A [cytoplasm] + 0.0437 CTP [cytoplasm] + 0.0674 L_Cysteine [cytoplasm] + 0.02721 dATP [cytoplasm] + 0.00655 dCTP [cytoplasm] + 0.00655 dGTP [cytoplasm] + 0.02721 dTTP [cytoplasm] + 0.000223 Flavin adenine dinucleotide oxidized [cytoplasm] + 0.007106 Fe2 [cytoplasm] + 0.007106 Fe3 [cytoplasm] + 0.1353 L_Glutamine [cytoplasm] + 0.3505 L_Glutamate [cytoplasm] + 0.1827 Glycine [cytoplasm] + 0.003 Oxidized_glutathione [cytoplasm] + 0.087 Reduced_glutathione [cytoplasm] + 0.06241 GTP [cytoplasm] + 54.462 H2O [cytoplasm] + 0.1 hemozoin [extracellular] + 0.1063 L_Histidine [cytoplasm] + 0.3566 L_Isoleucine [cytoplasm] + 0.01 L_Lactate [extracellular] + 0.3405 L_Leucine [cytoplasm] + 0.1 lipid [cytoplasm] + 0.5124 L_Lysine [cytoplasm] + 0.01 L_Malate [cytoplasm] + 0.1019 L_Methionine [cytoplasm] + 0.000223 5 10 Methylenetetrahydrofolate [cytoplasm] + 0.001831 Nicotinamide adenine dinucleotide [cytoplasm] + 0.000447 Nicotinamide adenine dinucleotide phosphate [cytoplasm] + 0.011843 Ammonium [cytoplasm] + 0.1823 L_Phenylalanine [cytoplasm] + 0.000223 Protoheme [mitochondria] + 0.1085 L_Proline [cytoplasm] + 0.1 protein [cytoplasm] + 0.0479 Putrescine [cytoplasm] + 0.000223 Pyridoxal 5 phosphate [cytoplasm] + 0.000223 Riboflavin [cytoplasm] + 0.3055 L_Serine [cytoplasm] + 0.003948 Sulfate [cytoplasm] + 0.00959 Spermidine [cytoplasm] + 0.000223 5 6 7 8 Tetrahydrofolate [cytoplasm] + 0.000223 Thiamine_diphosphate [cytoplasm] + 0.2045 L_Threonine [cytoplasm] + 0.02095 L_Tryptophan [cytoplasm] + 0.1379 L_Tyrosine [cytoplasm] + 0.2219 UTP [cytoplasm] + 0.203 L_Valine [cytoplasm] => 59.81 ADP [cytoplasm] + Biomass: total [cytoplasm] + 59.81 H [cytoplasm] + 59.806 Phosphate [cytoplasm] + 0.7739 Diphosphate [cytoplasm]